Nitrotoluene degradation in Leptospirillum ferriphilum (strain ML-04)
Subsystem of Path2Models BMID000000142241, a genome-scale metabolic model of Leptospirillum ferriphilum (strain ML-04). It holds 4 reactions and 7 genes.
The model assigns no subsystems; reactions are grouped by the KEGG pathway of their KEGG reaction, so a group may be only a fragment of its pathway. Arrows are two-way because the pipeline did not curate directions.

1. R08034 (MNXR17778_i), EC 1.12.7.2, 1.12.99.6, 1.2.7.1, 1.2.7.4, 1.2.99.2, 2.1.1.245
   2,4-Diamino-6-nitrotoluene ⇌ 2,4-Diamino-6-hydroxylaminotoluene  (intracellular)
   Genes: LFML04_2416 or LFML04_2417 or LFML04_2418 or LFML04_2422 or LFML04_2423 or LFML04_2424

2. R08042 (MNXR17785_i), EC 1.-.-.-
   H2O + 2-hydroxylamino-4,6-dinitrotoluene + 2 NAD(+) ⇌ 2 H(+) + 2 NADH(2-) + 2,4,6-trinitrotoluene  (intracellular)
   Genes: LFML04_2045

3. R08017 (MNXR17762_i), EC 1.-.-.-
   2 H(+) + 2 NADH(2-) + 2,4,6-trinitrotoluene ⇌ 4-hydroxylamino-2,6-dinitrotoluene + H2O + 2 NAD(+)  (intracellular)
   Genes: LFML04_2045

4. R08014 (MNXR8970_i), EC 1.-.-.-, 1.7.1.-
   2 H(+) + 2,4,6-trinitrotoluene + 2 NADPH ⇌ 4-hydroxylamino-2,6-dinitrotoluene + H2O + 2 NADP(+)  (intracellular)
   Genes: LFML04_2045

Genes: LFML04_2416, LFML04_2417, LFML04_2418, LFML04_2422, LFML04_2423, LFML04_2424, LFML04_2045